# Sulfur cycle - Psychrobacter cibarius
KEGG pathway pcia01320
Organism: Psychrobacter cibarius (Prokaryotes > Bacteria > other Gammaproteobacteria > Psychrobacter)
Projected from a reference pathway through KEGG orthologs, so not all of it need apply to this organism.
Class: Pathway map

## Reactions
Sulfate => Adenylyl sulfate. ATP + Sulfate <=> Diphosphate + Adenylyl sulfate (R00529, EC 2.7.7.4). Catalysed by sulfate adenylyltransferase: sat (Q6344_07230).
3'-Phosphoadenylyl sulfate => Sulfite. Thioredoxin + 3'-Phosphoadenylyl sulfate <=> Thioredoxin disulfide + Sulfite + Adenosine 3',5'-bisphosphate (R02021, EC 1.8.4.8). Catalysed by phosphoadenosine phosphosulfate reductase: Q6344_07245.
Sulfite => Hydrogen sulfide. Hydrogen sulfide + 3 NADP+ + 3 H2O <=> Sulfite + 3 NADPH + 3 H+ (R00858, EC 1.8.1.2). Catalysed by sulfite reductase (NADPH) hemoprotein beta-component: Q6344_07235.
Thiosulfate => Tetrathionate. 2 Thiosulfate + 2 Ferricytochrome c <=> Tetrathionate + 2 Ferrocytochrome c (R00029, EC 1.8.2.2). Catalysed by thiosulfate dehydrogenase: Q6344_04890, Q6344_13095.
